AGORA2 Streptococcus agalactiae FSL S3 268: Valine, leucine, and isoleucine metabolism
Organism: Streptococcus agalactiae FSL S3 268
12 reactions and 6 genes.

- H+ + 2 Pyruvate → (S)-2-Acetolactate + CO2 in the cytosol. acetolactate synthase (EC 2.2.1.6), encoded by WP_000140346.1. MetaNetX MNXR68259.
- H+ + Pyruvate + Thiamine diphosphate → CO2 + Hydroxy ethyl Thiamin diphosphate in the cytosol. pyruvatethiamin diphosphate acetaldehydetransferase (EC 2.2.1.6), encoded by SAG0044_RS115045 or WP_000140346.1. MetaNetX MNXR73600.
- 3-hydroxy-2-methylpropanoate + NAD+ → 2-methyl-3-oxopropanoate + H+ + NADH in the cytosol. 3 hydroxyisobutyrate dehydrogenase (EC 1.1.1.31), encoded by SAG0044_RS118570. MetaNetX MNXR2960.
- 2-Oxoglutarate + L-isoleucine ⇌ 3-methyl-2-oxopentanoate + L-glutamate in the cytosol. Isoleucine Transaminase (EC 2.6.1.42), encoded by 1154802.3.711_18.peg. Rhea 24804; KEGG R02199; MetaNetX MNXR96228.
- 3-methyl-2-oxopentanoate + CoA + NAD+ → 2-methylbutanoyl-CoA(4-) + CO2 + NADH in the cytosol. 2-oxoisovalerate dehydrogenase (acylating; 3-methyl-2-oxopentanoate) (EC 1.2.1.25), no gene assigned. MetaNetX MNXR79602.
- 2-Oxoglutarate + L-leucine ⇌ 4-methyl-2-oxopentanoate + L-glutamate in the cytosol. Leucine Transaminase (EC 2.6.1.42, 2.6.1.6, 2.6.1.67), encoded by 1154802.3.711_18.peg. Rhea 18324; KEGG R01090; MetaNetX MNXR96229.
- 4-methyl-2-oxopentanoate + CoA + NAD+ ⇌ CO2 + Isovaleryl-CoA + NADH in the cytosol. 2-oxoisovalerate dehydrogenase (acylating; 4-methyl-2-oxopentaoate) (EC 1.2.1.25), no gene assigned. MetaNetX MNXR3955.
- 2-Oxoglutarate + L-valine ⇌ 3-methyl-2-oxobutanoate + L-glutamate in the cytosol. Valine Transaminase (EC 2.6.1.42, 2.6.1.6), encoded by 1154802.3.711_18.peg. KEGG R01214; MetaNetX MNXR96230.
- (S)-2-Aceto-2-hydroxybutanoate + H+ + NADPH ⇌ (R)-2,3-Dihydroxy-3-methylpentanoate + NADP+ in the cytosol. ketol-acid reductoisomerase (2-Acetolactate) (EC 1.1.1.86), no gene assigned.
- (R)-2,3-Dihydroxy-3-methylpentanoate → 3-methyl-2-oxopentanoate + H2O in the cytosol. Dihydroxy-acid dehydratase (2,3-dihydroxy-3-methylpentanoate) (EC 4.2.1.9), no gene assigned. MetaNetX MNXR79704.
- 2-methylacetoacetyl-CoA(4-) + CoA → Acetyl-CoA + Propanoyl-CoA in the cytosol. 2-Methylacetyl-CoA thiolase (EC 2.3.1.16), encoded by SAG0044_RS112280. MetaNetX MNXR342.
- L-erythro-3-Methylmalyl-CoA ⇌ H2O + H+ + Mesaconyl-CoA in the cytosol. (2R,3S)-2-methylmalyl-CoA hydro-lyase (2-methylfumaryl-CoA-forming), encoded by WP_000667365.1.

Genes: WP_000140346.1, SAG0044_RS115045, SAG0044_RS118570, 1154802.3.711_18.peg, SAG0044_RS112280, WP_000667365.1